SRR9220012.asm1 (Gibbons-Lab/2021_microbiome_course_data): Glycine and Serine Metabolism
Organism: an organism or community that the file does not name
17 reactions and 29 genes.
The model file names no subsystems; reactions are grouped by the subsystem or pathway that their identifiers have in BiGG, VMH, KEGG or MetaCyc, so a group may be only a fragment of its pathway.

1. 4-hydroxy-L-threonine aldolase (4HTHRA)
   4-Hydroxy-L-threonine <-> Glycolaldehyde + Glycine  (cytosol)
   Genes: k141_55_13

2. Glycine hydroxymethyltransferase, reversible (GHMT2r), EC 2.1.2.1
   L-Serine + 5,6,7,8-Tetrahydrofolate <-> Glycine + H2O + 5,10-Methylenetetrahydrofolate  (cytosol)
   Genes: k141_103_89 or k141_45_27
   Rhea 15481, 15482; KEGG R00945; MetaNetX MNXR100142

3. Glycine C-acetyltransferase (GLYAT), EC 2.3.1.29, 2.3.1.37
   Acetyl-CoA + Glycine <-> L-2-Amino-3-oxobutanoate + Coenzyme A  (cytosol)
   Genes: k141_100_68
   Rhea 20736, 20737; KEGG R00371; MetaNetX MNXR100313

4. (S)-alpha-hydroxyglutarate dehydrogenase (AHGDx), EC 1.1.1.272, 1.1.1.399
   (S)-2-Hydroxyglutarate + Nicotinamide adenine dinucleotide <-> 2-Oxoglutarate + H+ + Nicotinamide adenine dinucleotide - reduced  (cytosol)
   Genes: k141_20_269
   MetaNetX MNXR95630

5. D-serine dehydrogenase (DSERDHr)
   Nicotinamide adenine dinucleotide phosphate + D-Serine <-> 2-Aminomalonate semialdehyde + H+ + Nicotinamide adenine dinucleotide phosphate - reduced  (cytosol)
   Genes: k141_43_8
   Rhea 30107, 30108; MetaNetX MNXR97797

6. L-serine dehydrogenase (LSERDHr), EC 1.1.1.276
   Nicotinamide adenine dinucleotide phosphate + L-Serine <-> 2-Aminomalonate semialdehyde + H+ + Nicotinamide adenine dinucleotide phosphate - reduced  (cytosol)
   Genes: k141_43_8
   Rhea 21596, 21597; KEGG R06126; MetaNetX MNXR101242

7. Glycerate kinase (GLYCK2), EC 2.7.1.165, 2.7.1.31
   ATP + (R)-Glycerate -> D-Glycerate 2-phosphate + ADP + H+  (cytosol)
   Genes: k141_1_157 or k141_20_119 or k141_20_505
   Rhea 27377, 27378; KEGG R08572; MetaNetX MNXR100329

8. Homoserine dehydrogenase  NADH   irreversible (HSDxi), EC 1.1.1.3
   L-Aspartate 4-semialdehyde + H+ + Nicotinamide adenine dinucleotide - reduced -> L-Homoserine + Nicotinamide adenine dinucleotide  (cytosol)
   Genes: k141_0_73
   Rhea 15757, 15758; KEGG R01773; MetaNetX MNXR100735

9. Phosphoglycerate dehydrogenase (PGCD), EC 1.1.1.95
   3-Phospho-D-glycerate + Nicotinamide adenine dinucleotide -> 3-Phosphohydroxypyruvate + H+ + Nicotinamide adenine dinucleotide - reduced  (cytosol)
   Genes: k141_100_132 or k141_20_269 or k141_21_63
   Rhea 12641, 12642; KEGG R01513; MetaNetX MNXR102527

10. Phosphoserine transaminase (PSERT), EC 2.6.1.52
   3-Phosphohydroxypyruvate + L-Glutamate -> 2-Oxoglutarate + O-Phospho-L-serine  (cytosol)
   Genes: k141_79_40
   Rhea 14329, 14330; KEGG R04173; MetaNetX MNXR103225

11. Phosphoserine phosphatase (L-serine) (PSP_L), EC 3.1.3.3
   H2O + O-Phospho-L-serine -> Phosphate + L-Serine  (cytosol)
   Genes: k141_16_159 or k141_26_140
   Rhea 21208, 21209; KEGG R00582; MetaNetX MNXR103260

12. L-serine deaminase (SERD_L), EC 4.3.1.15, 4.3.1.17, 4.3.1.19
   L-Serine -> Ammonium + Pyruvate  (cytosol)
   Genes: k141_10_44 or k141_20_142 or k141_20_496 or k141_20_501 or k141_42_158 or k141_51_25 or (k141_20_142 and k141_42_158)
   Rhea 19169, 19170; KEGG R00220, R00223; MetaNetX MNXR104339

13. Phospho-L-serine phosphatase (periplasmic) (PSP_Lpp), EC 3.1.3.3
   H2O + O-Phospho-L-serine -> Phosphate + L-Serine  (periplasm)
   Genes: k141_1_24 or k141_52_50
   Rhea 21208, 21209; KEGG R00582; MetaNetX MNXR103260

14. Sarcosine oxidase (SARCOX), EC 1.5.3.1
   H2O + O2 + Sarcosine -> Formaldehyde + Glycine + Hydrogen peroxide  (cytosol)
   Genes: k141_103_92 or k141_49_27
   Rhea 13313, 13314; KEGG R00610; MetaNetX MNXR104272

15. D-serine deaminase (SERD_D), EC 4.3.1.18
   D-Serine -> Ammonium + Pyruvate  (cytosol)
   Genes: k141_21_31 or k141_42_158
   Rhea 13977, 13978; KEGG R00221; MetaNetX MNXR104338

16. S-2-hydroxyglutarate oxidase (SHGO)
   (S)-2-Hydroxyglutarate + O2 -> 2-Oxoglutarate + Hydrogen peroxide  (cytosol)
   Genes: k141_20_5

17. L-threonine dehydrogenase (THRD), EC 1.1.1.103
   Nicotinamide adenine dinucleotide + L-Threonine -> L-2-Amino-3-oxobutanoate + H+ + Nicotinamide adenine dinucleotide - reduced  (cytosol)
   Genes: k141_100_69 or k141_100_95
   Rhea 13161, 13162; KEGG R01465; MetaNetX MNXR103402

Genes: k141_55_13, k141_20_269, k141_43_8, k141_103_89, k141_45_27, k141_100_68, k141_1_157, k141_20_119, k141_20_505, k141_0_73, k141_100_132, k141_21_63, k141_79_40, k141_16_159, k141_26_140, k141_1_24, k141_52_50, k141_103_92, k141_49_27, k141_21_31, k141_42_158, k141_10_44, k141_20_142, k141_20_496, k141_20_501, k141_51_25, k141_20_5, k141_100_69, k141_100_95